Stanieria-Cyanosphaera (paromita98/RECONSTRUCTION-OF-GENOME-SCALE-METABOLIC-MODEL): mandelate degradation I
Organism: Stanieria cyanosphaera
6 reactions and 1 gene.

- H2O + NAD + p-Hydroxybenzaldehyde <=> 2 H+ + NADH + 4-Hydroxybenzoate in the cytosol. 4-hydroxybenzaldehyde:NAD+ oxidoreductase (EC 1.2.1.28), encoded by NC_019748_1_2866411_2867820.
- H2O + NAD + Benzaldehyde <=> 2 H+ + NADH + Benzoate in the cytosol. Benzaldehyde:NAD+ oxidoreductase (EC 1.2.1.28), encoded by NC_019748_1_2866411_2867820.
- H2O + NADP + p-Tolualdehyde <=> 2 H+ + NADPH + Toluate in the cytosol. p-Methylbenzaldehyde:NADP+ oxidoreductase (EC 1.2.1.28), encoded by NC_019748_1_2866411_2867820.
- H2O + NADP + o-Tolualdehyde <=> 2 H+ + NADPH + o-Toluate in the cytosol. rxn03934 (EC 1.2.1.28), encoded by NC_019748_1_2866411_2867820.
- H2O + NADP + m-Tolualdehyde <=> 2 H+ + NADPH + m-toluate in the cytosol. rxn03935 (EC 1.2.1.28), encoded by NC_019748_1_2866411_2867820.
- H2O + NAD + 3-Hydroxybenzaldehyde <=> 2 H+ + NADH + 3-Hydroxybenzoate in the cytosol. 3-hydroxybenzaldehyde:NAD+ oxidoreductase (EC 1.2.1.28), encoded by NC_019748_1_2866411_2867820.